AGORA2 Serratia rubidaea NBRC 103169: Methionine and cysteine metabolism
Organism: Serratia rubidaea NBRC 103169
26 reactions and 24 genes.

1. 2-Hydroxy-3-keto-5-methylthiopentenyl-1-phosphate isomerase, EC 5.3.2.5
   2-Hydroxy-3-keto-5-methylthiopentenyl-1-phosphate → 2,3-diketo-5-methylthio-1-phosphopentane  (cytosol)
   Genes: SR2_RS16360

2. Acireductone Synthase (Homo Sapiens)
   2,3-diketo-5-methylthio-1-phosphopentane + Water → 1,2-Dihydroxy-5-(Methylthio)Pent-1-En-3-One + proton + hydrogenphosphate  (cytosol)
   Genes: SR2_RS16360

3. Acireductone Dixoygenase 1 (Homo Sapiens)
   1,2-Dihydroxy-5-(Methylthio)Pent-1-En-3-One + O2 → 2-keto-4-methylthiobutyrate + Formate + proton  (cytosol)
   Genes: SR2_RS16355

4. 2-keto-4-methylthiobutyrate transamination, EC 2.6.1.5, 2.6.1.57
   2-keto-4-methylthiobutyrate + L-glutamate → 2-Oxoglutarate + L-methionine  (cytosol)
   Genes: SR2_RS16370

5. Methionine Adenosyltransferase, EC 2.5.1.6
   ATP + Water + L-methionine → S-Adenosyl-L-methionine + hydrogenphosphate + Diphosphate  (cytosol)
   Genes: SR2_RS22620

6. Methyltransferase, EC 2.1.1.-
   5 Methyltetrahydropteroyltri L glutamate + S-Adenosyl-L-homocysteine + proton ⇌ S-Adenosyl-L-methionine + Tetrahydropteroyltri L glutamate  (cytosol)
   Genes: SR2_RS07040 or SR2_RS10280

7. homocysteine S-methyltransferase, EC 2.1.1.10
   S-Adenosyl-L-methionine + L-homocysteine → S-Adenosyl-L-homocysteine + proton + L-methionine  (cytosol)
   Genes: SR2_RS21940

8. S-adenosylhomocysteine nucleosidase reversible, EC 3.2.2.9
   S-Adenosyl-L-homocysteine + Water ⇌ Adenine + S-Ribosyl-L-homocysteine  (cytosol)
   Genes: SR2_RS13800 and SR2_RS13800

9. S-ribosylhomocysteine cleavage enzyme, EC 4.4.1.21
   S-Ribosyl-L-homocysteine → 4,5-dihydroxy-2,3-pentanedione + L-homocysteine  (cytosol)
   Genes: SR2_RS14175

10. Cystathionine Beta-Synthase, EC 4.2.1.22
   L-homocysteine + L-serine → L-cystathionine + Water  (cytosol)
   Genes: SR2_RS06340

11. Cystathionine G-Lyase, EC 4.4.1.1
   L-cystathionine + Water → 2-Oxobutanoate + L-cysteine + Ammonium  (cytosol)
   Genes: SR2_RS06345

12. O-succinylhomoserine lyase (elimination), reversible, EC 4.2.99.9
   Water + O-Succinyl-L-homoserine ⇌ 2-Oxobutanoate + proton + Ammonium + Succinate  (cytosol)
   Genes: SR2_RS20310

13. O-succinylhomoserine lyase reversible, EC 4.2.99.9
   L-cysteine + O-Succinyl-L-homoserine ⇌ L-cystathionine + proton + Succinate  (cytosol)
   Genes: SR2_RS20310

14. cystathionine b-lyase, EC 4.4.1.8
   L-cystathionine + Water → L-homocysteine + Ammonium + Pyruvate  (cytosol)
   Genes: SR2_RS21635 or SR2_RS01180

15. Homocysteine Methyltransferase, EC 2.1.1.10
   L-homocysteine + S-Methyl-L-methionine → proton + 2 L-methionine  (cytosol)
   Genes: SR2_RS21940

16. L-methionine-S-oxide reductase, reversible, EC 1.8.4.13, 1.8.4.14
   L-Methionine Sulfoxide + Reduced thioredoxin ⇌ Water + L-methionine + Oxidized thioredoxin  (cytosol)
   Genes: SR2_RS12020

17. 5-MethyltetrahydrofolateL-homocysteine S-methyltransferase, EC 2.1.1.13
   5-Methyltetrahydrofolate + L-homocysteine ⇌ proton + L-methionine + 5,6,7,8-Tetrahydrofolate  (cytosol)
   Genes: SR2_RS17500

18. cysteine synthase (Thiosulfate), EC 2.5.1.47
   O-Acetyl-L-serine + Reduced thioredoxin + thiosulfate(2-) ⇌ Acetate + L-cysteine + proton + Sulfite + Oxidized thioredoxin  (cytosol)
   Genes: SR2_RS22050

19. Cysteine Desulfhydrase, EC 4.4.1.1
   L-cysteine + Water → Hydrogen sulfide + Ammonium + Pyruvate  (cytosol)
   Genes: SR2_RS06345 or SR2_RS21635

20. cysteine synthase, EC 2.5.1.47
   O-Acetyl-L-serine + Hydrogen sulfide → Acetate + L-cysteine + proton  (cytosol)
   Genes: SR2_RS22050 or SR2_RS22015

21. O-Acetyl-L-homoserine succinate-lyase (adding cysteine), EC 2.5.1.48
   O-Acetyl-L-homoserine + L-cysteine → Acetate + L-cystathionine + proton  (cytosol)
   Genes: SR2_RS20310

22. 5 methyltetrahydropteroyltriglutamate homocysteine S methyltransferase, EC 2.1.1.14
   5 Methyltetrahydropteroyltri L glutamate + L-homocysteine → L-methionine + Tetrahydropteroyltri L glutamate  (cytosol)
   Genes: SR2_RS10280 or SR2_RS07040

23. homoserine O-succinyltransferase, EC 2.3.1.46
   L-homoserine + Succinyl-CoA → Coenzyme A + O-Succinyl-L-homoserine  (cytosol)
   Genes: SR2_RS17545

24. RE3009C
   Phosphoadenosine phosphosulfate + Reduced thioredoxin → 2 proton + adenosine 3,5-bismonophosphate(4-) + Sulfite + Oxidized thioredoxin  (cytosol)
   Genes: SR2_RS13995 and unknown gene

25. Serine acetyltransferase (EC 2.3.1.30)
   Acetyl-CoA + L-serine → O-Acetyl-L-serine + Coenzyme A  (cytosol)
   Genes: SR2_RS20435

26. L-Serine Ammonia-Lyase Ec:4.3.1.17
   L-serine → Ammonium + Pyruvate  (cytosol)
   Genes: (SR2_RS00735 or SR2_RS08830 or SR2_RS06330) and (SR2_RS00735 or SR2_RS08830 or SR2_RS06330)

Genes: SR2_RS07040, SR2_RS10280, SR2_RS13800, SR2_RS06345, SR2_RS21635, SR2_RS22050, SR2_RS22015, SR2_RS01180, SR2_RS06340, SR2_RS16355, SR2_RS16360, SR2_RS21940, SR2_RS17545, SR2_RS22620, SR2_RS20310, SR2_RS12020, SR2_RS17500, SR2_RS13995, SR2_RS14175, SR2_RS20435, SR2_RS16370, SR2_RS00735, SR2_RS08830, SR2_RS06330